160491.19 (emmamglass/PATHGENN), a genome-scale metabolic model of Streptococcus pyogenes str. Manfredo: subsystems with one or two reactions
The model file names no subsystems; reactions are grouped by the subsystem or pathway that their identifiers have in BiGG, VMH, KEGG or MetaCyc, so a group may be only a fragment of its pathway.
Gene identifiers with a prefix, such as spy:SPy_0142, appear to be sequence matches in KEGG and can belong to other species.

Lysine degradation
- Butyryl-CoA + Acetoacetate ⇌ Butyrate + Acetoacetyl-CoA in the cytosol. Butanoyl-CoA:acetoacetate CoA-transferase (EC 2.8.3.9), encoded by spy:SPy_0142 or spi:MGAS10750_Spy1455 or sds:SDEG_1702 or spf:SpyM50446 or spg:SpyM3_0109.
- 5-Oxopentanoate + H2O + NAD ⇌ Glutarate + NADH + 2 H+ in the cytosol. glutarate-semialdehyde:NAD+ oxidoreductase (EC 1.2.1.20), encoded by spf:SpyM50979.

Biosynthesis of unsaturated fatty acids
- 3-Oxostearoyl-CoA + NADPH + H+ ⇌ 3-Hydroxystearoyl-CoA + NADP in the cytosol. rxn07573 (EC 1.1.1.-), encoded by spf:SpyM51506 or spy:SPy_1749.

Ascorbate and aldarate metabolism
- L-Ascorbate + Protein N-pros-phosphohistidine ⇌ L-Ascorbate 6-phosphate + Protein histidine in the cytosol. rxn07486 (EC 2.7.1.69), encoded by lcz:LCAZH_2715 or spm:spyM18_2017 or spf:SpyM51637 or spy:SPy_0176 or pih:UB51_09680 or spf:SpyM50142 or spy:SPy_0175 or spf:SpyM51635.
- H2O + L-Ascorbate 6-phosphate ⇌ 3-keto-L-gulonate-6-phosphate in the cytosol. L-ascorbate 6-phosphate lactonase (EC 3.1.1.-), encoded by spy:SPy_0182.

Biosynthesis of ansamycins
- ribose-5-phosphate + Aminofructose 6-phosphate ⇌ Iminoerythrose 4-phosphate + Sedoheptulose7-phosphate in the cytosol. 1-deoxy-1-imino-D-erythrose 4-phosphate synthase (EC 2.2.1.1), encoded by apv:Apar_0129 or spf:SpyM50415.

Carbon fixation in photosynthetic organisms
- D-fructose-6-phosphate + Glyceraldehyde3-phosphate ⇌ D-Xylulose5-phosphate + D-Erythrose4-phosphate in the cytosol. Transketolase, Putative (EC 2.2.1.1), encoded by apv:Apar_0129 or spf:SpyM50415.
- Glycerone-phosphate + D-Erythrose4-phosphate ⇌ Sedoheptulose 1,7-bisphosphate in the cytosol. Sedoheptulose 1,7-Bisphosphate D-Glyceraldehyde-3-Phosphate-Lyase (EC 4.1.2.-, 4.1.2.13), encoded by spy:SPy_1889.

Glycosphingolipid biosynthesis - ganglio series
- GM2 + H2O ⇌ N-Acetyl-beta-D-galactosamine + GM3 in the cytosol. N-Acetyl-D-galactosaminyl-(N-acetylneuraminyl)-D-galactosyl-D- glucosylceramide N-acetylhexosaminohydrolase (EC 3.2.1.52), encoded by fbe:FF125_09250 or stv:V470_10735.

citrate lyase activation
- ATP + Dephospho-CoA ⇌ 2'-(5''-triphosphoribosyl)-3'-dephospho-CoA + Adenine in the cytosol. Atp:3'-Dephospho-Coa 5-Triphosphoribosyltransferase (EC 2.4.2.52, 2.7.8.25), encoded by auh:AWM75_07060 or lpse:FGL85_07390 or spf:SpyM50899.

Valine, leucine and isoleucine biosynthesis
- Pyruvate + L-Valine ⇌ L-Alanine + 3-Methyl-2-oxobutanoate in the cytosol. Valine--Pyruvate Aminotransferase (EC 2.6.1.66), encoded by spf:SpyM50332.
- Pyruvate + H+ + 2-Oxobutyrate ⇌ CO2 + 2-Aceto-2-hydroxybutanoate in the cytosol. Pyruvate:2-Oxobutanoate Acetaldehydetransferase (Decarboxylating) (EC 2.2.1.6), no gene assigned.

Aminoacyl-tRNA biosynthesis
- L-Glutamine + Glu-tRNA(Gln) + H2O + ATP ⇌ Gln-tRNA(Gln) + ADP + Phosphate + L-Glutamate + H+ in the cytosol. Glu-Trna(Gln):L-Glutamine Amido-Ligase(Adp-Forming) (EC 6.3.5.7), encoded by spf:SpyM50338 or spi:MGAS10750_Spy1568 or spf:SpyM50339.
- Asn-tRNA(Asn) + ADP + Phosphate + L-Glutamate + 2 H+ ⇌ Asp-tRNA(Asn) + H2O + ATP + L-Glutamine in the cytosol. Asp-tRNA(Asn):L-glutamine amido-ligase (ADP-forming) (EC 6.3.5.6), encoded by spf:SpyM50338 or spi:MGAS10750_Spy1568 or spf:SpyM50339.

Citrate cycle (TCA cycle)
- Q + Succinate ⇌ Fumarate + QH2 in the cytosol. Complex_II (EC 1.3.5.1), encoded by kin:AB182_14430 or lpd:AYR62_15150.

Caprolactam degradation
- 2-Oxepanone + H2O → 6-Hydroxyhexanoate + H+ in the cytosol. epsilon-Caprolactone lactonohydrolase (EC 3.1.1.-, 3.1.1.17), encoded by sequ:Q426_07040 or spz:M5005_Spy1069.

Styrene degradation
- Acrylamide + H2O → Acrylate + NH3 in the cytosol. Acrylamidase (EC 3.5.1.4), encoded by lagg:B0E33_10030 or vei:Veis_0353 or spf:SpyM51103 or spf:SpyM51666.
- 3-Vinylcatechol + O2 → 2-Hydroxy-6-oxoocta-2,4,7-trienoate + H+ in the cytosol. rxn03704 (EC 1.13.11.2), encoded by spa:M6_Spy1786 or too:C7K38_03785.

Tryptophan metabolism
- Indole-3-acetamide + H2O → Indoleacetate + NH3 in the cytosol. Indole Acetamide Hydrolase (EC 3.5.1.4), encoded by lagg:B0E33_10030 or vei:Veis_0353 or spf:SpyM51103 or spf:SpyM51666.
- o-Aminomuconate + H2O → 4-Oxalocrotonate + NH3 in the cytosol. 2-Aminomuconate Aminohydrolase (EC 3.5.99.5), encoded by lyt:DWG18_05825.

Arachidonic acid metabolism
- 15(S)-HPETE + 2 GSH → Oxidized glutathione + 15(S)-HETE + H2O in the cytosol. Glutathione: 15-HPETE oxidoreductase (EC 1.11.1.9), encoded by spf:SpyM51360 or hdn:Hden_1961.
- 5(S)-HPETE + 2 GSH → 5-HETE + H2O + Oxidized glutathione in the cytosol. Glutathione: 5-HPETE oxidoreductase (EC 1.11.1.9), encoded by spf:SpyM51360 or hdn:Hden_1961.

Phenylpropanoid biosynthesis
- 5-Hydroxyferuloyl-CoA + S-Adenosyl-L-methionine ⇌ Sinapoyl-CoA + S-Adenosyl-homocysteine + H+ in the cytosol. S-Adenosyl-L-Methionine:Caffeoyl-Coa 3-O-Methyltransferase (EC 2.1.1.104), encoded by bsto:C0V70_03435.
- beta-D-Glucosyl-2-coumarinate + H2O ⇌ 2-Coumarinate + beta-D-Glucose in the cytosol. Beta-D-Glucosyl-2-Coumarinate Glucohydrolase (EC 3.2.1.21), encoded by noa:BKM31_32915 or spm:spyM18_1605.

molybdenum cofactor biosynthesis
- Molybdate + 5'-O-{[({[(5aR,8R,9aR)-2-amino-4-oxo-6-sulfanyl-7-sulfido-3,5,5a,8,9a,10-hexahydro-4H-pyrano[3,2-g]pteridin-8-yl]methoxy}phosphinato)oxy]phosphinato}adenosine + H+ ⇌ Mo-molybdopterin + H2O + AMP in the cytosol. Adenylyl-Molybdopterin:Molybdate Molybdate Transferase (Amp-Forming) (EC 2.10.1.1), encoded by aai:AARI_04680 or iva:Isova_2221.

N-Glycan biosynthesis
- GDP-mannose + Dolichyl phosphate + H+ ⇌ Dolichyl phosphate D-mannose + GDP in the cytosol. GDPmannose:dolichyl-phosphate O-beta-D-mannosyltransferase (EC 2.4.1.83), encoded by asul:DFR86_08070 or psf:PSE_3520 or msub:BK009_05120 or siy:YG5714_2253.

pyruvate fermentation to acetate and lactate I
- NAD + CoA + Pyruvate ⇌ NADH + CO2 + Acetyl-CoA in the cytosol. Pyruvate Dehydrogenase (EC 1.2.1.-, 1.2.1.M10, 1.2.4.1), encoded by spf:SpyM51007 or spm:spyM18_1009 or spm:spyM18_1011 or spf:SpyM51004.

lactose degradation II
- 3-Ketolactose + H2O ⇌ 3-Keto-beta-D-galactose + beta-D-Glucose in the cytosol. 3-Ketolactose Hydrolase (EC 3.2.1.23), encoded by spf:SpyM50551.

Sphingolipid metabolism
- LacCer + H2O ⇌ alpha-D-Galactose + Glucocerebroside in the cytosol. R06099 (EC 3.2.1.23), encoded by spf:SpyM50551.
- Sulfatide + H2O ⇌ Cerebroside + Sulfate + H+ in the cytosol. Sulfatide sulfohydrolase (EC 3.1.6.1, 3.1.6.8), encoded by vir:X953_15095.

Chloroalkane and chloroalkene degradation
- cis-3-Chloro-2-propene-1-ol + NAD ⇌ cis-3-Chloroallyl aldehyde + NADH + H+ in the cytosol. cis-3-Chloro-2-propene-1-ol:NAD+ oxidoreductase (EC 1.1.1.1), encoded by spf:SpyM50040 or spf:SpyM50039 or std:SPPN_10495.

Naphthalene degradation
- (2-Naphthyl)methanol + NAD ⇌ 2-Naphthaldehyde + NADH + H+ in the cytosol. Alcohol:Nad+ Oxidoreductase (EC 1.1.1.1), encoded by spf:SpyM50040 or spf:SpyM50039 or std:SPPN_10495.
- 1-Naphthalenemethanol + NAD ⇌ 1-Naphthaldehyde + NADH + H+ in the cytosol. 1-Hydroxymethylnaphthalene:Nad+ Oxidoreductase (EC 1.1.1.1), encoded by spf:SpyM50040 or spf:SpyM50039 or std:SPPN_10495.

Retinol metabolism
- Retinol + NAD ⇌ Retinal + NADH + H+ in the cytosol. Retinol Dehydrogenase (EC 1.1.1.1, 1.1.1.105), encoded by spf:SpyM50040 or anp:FK178_02555 or std:SPPN_10495.

Biosynthesis of vancomycin group antibiotics
- (S)-4-Hydroxymandelate + FMN ⇌ 4-Hydroxybenzoylformate + FMNH2 in the cytosol. rxn04482, encoded by noe:CLI64_13360.

enterobacterial common antigen biosynthesis
- UDP-N-acetylglucosamine + Undecaprenylphosphate ⇌ Undecaprenyl diphospho N-acetyl-glucosamine + UMP in the cytosol. Udp-N-Acetyl-D-Glucosamine:Undecaprenyl-Phosphate N-Acetyl-D-Glucosamine Phosphotransferase (EC 2.7.8.33), encoded by spf:SpyM50219.

glycerol degradation V
- Phosphoenolpyruvate + Glycerone → Pyruvate + Glycerone-phosphate in the cytosol. Phosphoenolpyruvate:glycerone phosphotransferase (EC 2.7.1.121), encoded by cai:Caci_1098 or oan:Oant_4071 or spf:SpyM51437 or spf:SpyM51435 or spf:SpyM51436 or mpro:BJP34_00205.

superpathway of seleno-compound metabolism
- O-Acetyl-L-serine + Selenide ⇌ Selenocysteine + Acetate in the cytosol. O3-Acetyl-L-serine acetate-lyase (adding hydrogen sulfide) (EC 2.5.1.47), encoded by spf:SpyM50462.

beta-Alanine metabolism
- 3-Hydroxypropanoyl-CoA ⇌ Acrylyl-CoA + H2O in the cytosol. 3-Hydroxypropionyl-CoA hydro-lyase (EC 4.2.1.116, 4.2.1.17), encoded by dex:HWD60_13890.

unsaturated, even numbered fatty acid beta-oxidation
- 3-Hydroxybutanoyl-CoA ⇌ H2O + Crotonyl-CoA in the cytosol. Atech2 (EC 4.2.1.119, 4.2.1.17, 4.2.1.55), encoded by dex:HWD60_13890.

Lipoic acid metabolism
- (R)-Lipoic acid + ATP → PPi + Lipoyl-AMP in the cytosol. ATP:lipoate adenylyltransferase (EC 2.7.7.63), encoded by spf:SpyM51001 or plh:VT85_09320 or spf:SpyM50870.
- Lipoyl-AMP + Apoprotein ⇌ Protein N6-(lipoyl)lysine + AMP + 2 H+ in the cytosol. rxn07585 (EC 2.7.7.63), encoded by spf:SpyM51001 or plh:VT85_09320 or spf:SpyM50870.

superpathway of cytosolic glycolysis (plants), pyruvate dehydrogenase and TCA cycle
- NAD + CoA + 2-Oxoglutarate ⇌ NADH + CO2 + Succinyl-CoA in the cytosol. 2-Oxoglutarate dehydrogenase complex (EC 1.2.1.M9, 1.2.4.2, 1.8.1.4), encoded by spf:SpyM51004.

Steroid hormone biosynthesis
- Estrone 3-sulfate + H2O → Estrone + Sulfate + H+ in the cytosol. Estrone 3-sulfate sulfohydrolase (EC 3.1.6.1, 3.1.6.2), encoded by vir:X953_15095.

Chlorocyclohexane and chlorobenzene degradation
- 4-Chlorocatechol + O2 → 5-Chloro-2-hydroxymuconic semialdehyde + H+ in the cytosol. rxn03706 (EC 1.13.11.2), encoded by spa:M6_Spy1786 or too:C7K38_03785.

trehalose degradation I (low osmolarity)
- H2O + Trehalose 6-phosphate ⇌ beta-D-Glucose + beta-D-Glucose 6-phosphate in the cytosol. R06113 (EC 3.2.1.122, 3.2.1.93), encoded by spf:SpyM51742.

Biotin metabolism
- BIOT + ATP → Biotinyl-5-AMP + PPi in the cytosol. Biotin:CoA ligase (AMP-forming) (EC 6.2.1.11, 6.3.4.10, 6.3.4.11), encoded by spy:SPy_1362.
- Apo-[carboxylase] + Biotinyl-5-AMP ⇌ AMP + 2 H+ + Holo-[carboxylase] in the cytosol. Biotinyl-5'-AMP:apo-[carboxylase] ligase (AMP-forming) (EC 6.3.4.10, 6.3.4.11, 6.3.4.15), encoded by spy:SPy_1362.

cyanate degradation
- H+ + H2CO3 ⇌ H2O + CO2 in the cytosol. Carbonic acid hydro-lyase (EC 4.2.1.1), encoded by spf:SpyM50180.

Bisphenol degradation
- 4-Hydroxyphenylacetate + H2O ⇌ Acetate + Quinol in the cytosol. aryl-ester hydrolase (EC 3.1.1.-, 3.1.1.2), no gene assigned.

assimilatory sulfate reduction II
- 6 Oxidized-ferredoxins + 3 H2O + H2S ⇌ 6 Reduced-ferredoxins + 6 H+ + Sulfite in the cytosol. SULFITE-REDUCTASE-FERREDOXIN-RXN (EC 1.8.7.1), no gene assigned.

superpathway of branched chain amino acid biosynthesis
- L-Threonine ⇌ 2-Aminobut-2-enoate + H2O in the cytosol. rxn45899_c, no gene assigned.

2-amino-3-carboxymuconate semialdehyde degradation to glutaryl-CoA
- NAD + 2-Oxoadipate ⇌ (3E)-2-oxohex-3-enedioate + NADH + H+ in the cytosol. rxn44063_c, no gene assigned.

poly(ribitol phosphate) wall teichoic acid biosynthesis I (B. subtilis)
- UDP-N-acetyl-D-mannosamine + Undecaprenyl diphospho N-acetyl-glucosamine ⇌ N-Acetyl-beta-D-mannosaminyl-1,4-N-acetyl-D- glucosaminyldiphosphoundecaprenol + UDP in the cytosol. Udp-N-Acetyl-D-Mannosamine:N-Acetyl-Beta-D-Glucosaminyldiphosphoundecaprenol Beta-1,4-N-Acetylmannosaminyltransferase (EC 2.4.1.187), no gene assigned.

L-lysine biosynthesis I
- Pyruvate + L-Aspartate4-semialdehyde → Dihydrodipicolinate + 2 H2O + H+ in the cytosol. L-Aspartate-4-Semialdehyde Hydro-Lyase (Adding Pyruvate And Cyclizing) (EC 4.2.1.52), no gene assigned.

4-aminophenol degradation
- H2O + H+ + p-Aminophenol ⇌ NH3 + Quinol in the cytosol. benzene-1,4-diol synthase (EC 3.5.4.-), no gene assigned.

capsaicin biosynthesis
- Isobutyryl-CoA + 9 NADPH + 8 H+ + 2 Malonyl-acyl-carrierprotein- ⇌ (E)-8-methyl-6-nonenoate + 5 H2O + 9 NADP + CoA + 2 ACP in the cytosol. rxn41088_c, no gene assigned.
- 3 H2O + H+ + Isobutyryl-CoA + 2 Malonyl-acyl-carrierprotein- ⇌ 4 O2 + CoA + 2 ACP + (E)-8-methyl-6-nonenoate in the cytosol. RXN-8926, no gene assigned.

Tropane, piperidine and pyridine alkaloid biosynthesis
- H2O + NAD + L-Lysine ⇌ Allysine + NADH + NH3 + H+ in the cytosol. L-Lysine:NAD+ 6-oxidoreductase (deaminating) (EC 1.4.1.18), no gene assigned.

L-methionine biosynthesis IV (archaea)
- 3 H+ + H2S + L-Aspartate4-semialdehyde + 2 Reduced-ferredoxins ⇌ H2O + Homocysteine + 2 Oxidized-ferredoxins in the cytosol. rxn41427_c (EC 2.8.1.m), no gene assigned.

nitrate reduction V (assimilatory)
- 4 H+ + Nitrite + 3 NADH-P-OR-NOP ⇌ 2 H2O + NH3 + 3 NAD(P)+ in the cytosol. Nitrite reductase (NAD(P)H) (EC 1.7.1.4), no gene assigned.

iron reduction and absorption
- 2 Fe2+ [extracellular] ⇌ 2 Fe2+ [cytosol]. RXN-9458.ce, no gene assigned.

rubber biosynthesis
- Isopentenyldiphosphate + Farnesyldiphosphate → trans,trans,cis-Geranylgeranyl diphosphate + PPi + H+ in the cytosol. Farnesyl Diphosphate:Isopentenyl Diphosphate Farnesyl Cistransferase (EC 2.5.1.-), no gene assigned.

nitrate reduction I (denitrification)
- Nitrite [extracellular] + Nitrate [extracellular] ⇌ Nitrite [cytosol] + Nitrate [cytosol]. Trans-Rxn0-239.Cp, no gene assigned.

L-lysine degradation XI (mammalian)
- H2O + Allysine + NAD(P)+ ⇌ 2 H+ + L-2-Aminoadipate + NADH-P-OR-NOP in the cytosol. L-Alpha-Aminoadipate Delta-Semialdehyde:Nad+ Oxidoreductase (EC 1.2.1.31), no gene assigned.

nitrite-dependent anaerobic methane oxidation
- 2 NO ⇌ O2 + N2 in the cytosol. R09996, no gene assigned.

hydrogen production I
- NAD + 2 H2 + 2 Oxidized-ferredoxins ⇌ NADH + 3 H+ + 2 Reduced-ferredoxins in the cytosol. bifurcating [FeFe] hydrogenase (EC 1.12.1.4), no gene assigned.

nitrogen fixation II (flavodoxin)
- H2O + ATP + 7 H+ + N2 + 6 Reduced-flavodoxins ⇌ ADP + Phosphate + 2 NH3 + 6 Oxidized-flavodoxins in the cytosol. Reduced Flavodoxin:Dinitrogen Oxidoreductase (Atp-Hydrolysing) (EC 1.19.6.1), no gene assigned.

pyoverdine I biosynthesis
- 2 N5-formyl-N5-hydroxy-L-ornithine + L-Glutamate + L-Lysine + L-Arginine + 2 L-Serine + L-Tyrosine + 2 L-Threonine + L-2,4-Diaminobutyrate ⇌ ferribactin + 12 H2O in the cytosol. RXN-11126, no gene assigned.
- 11 ATP + L-Glutamate + L-Lysine + L-Arginine + 2 L-Serine + L-Tyrosine + 2 L-Threonine + L-2,4-Diaminobutyrate + 2 N5-formyl-N5-hydroxy-L-ornithine ⇌ H2O + 11 PPi + 11 AMP + 22 H+ + ferribactin in the cytosol. rxn42091_c, no gene assigned.